ecModel_batch (SysBioChalmers/EnzymeConstrained_humanModels): Leukotriene metabolism (part 3 of 11)
Organism: Homo sapiens
2107 reactions and 220 genes.

409. (reversible) (No6)
   5.4466e-07 prot_P11766 [extracellular] + pmet_HMR_1130_REV [mitochondria] → 20-OH-LTB4 [mitochondria] + NAD+ [mitochondria]
   Genes: ADH5

410. (reversible) (No7)
   3.1281e-05 prot_P08319 [extracellular] + pmet_HMR_1130_REV [mitochondria] → 20-OH-LTB4 [mitochondria] + NAD+ [mitochondria]
   Genes: ADH4

411. (reversible) (No8)
   3.1281e-05 prot_P00326 [extracellular] + pmet_HMR_1130_REV [mitochondria] → 20-OH-LTB4 [mitochondria] + NAD+ [mitochondria]
   Genes: ADH1C

412. (reversible) (arm)
   20-oxo-LTB4 + H2O + NAD+ → pmet_HMR_1133_REV  (mitochondria)
   Genes: ALDH3A2 or ALDH2 or ALDH1B1 or ALDH9A1 or ALDH7A1

413. (reversible) (No1)
   7.9365e-05 prot_P51648 [extracellular] + pmet_HMR_1133_REV [mitochondria] → 20-COOH-LTB4 [mitochondria] + 2 H+ [mitochondria] + NADH [mitochondria]
   Genes: ALDH3A2

414. HMR_1247
   20-COOH-LTB4 + CoA + FAD + H2O + NAD+ → 18-COOH-LTB4 + acetyl-CoA + FADH2 + H+ + NADH  (mitochondria)

415. (arm)
   20-COOH-LTB4 + 2 H+ + NADH → pmet_HMR_1133  (mitochondria)
   Genes: ALDH3A2 or ALDH2 or ALDH1B1 or ALDH9A1 or ALDH7A1

416. (No1)
   1.1574e-06 prot_P51648 [extracellular] + pmet_HMR_1133 [mitochondria] → 20-oxo-LTB4 [mitochondria] + H2O [mitochondria] + NAD+ [mitochondria]
   Genes: ALDH3A2

417. (No2)
   1.1574e-06 prot_P05091 [extracellular] + pmet_HMR_1133 [mitochondria] → 20-oxo-LTB4 [mitochondria] + H2O [mitochondria] + NAD+ [mitochondria]
   Genes: ALDH2

418. (No3)
   1.1574e-06 prot_P30837 [extracellular] + pmet_HMR_1133 [mitochondria] → 20-oxo-LTB4 [mitochondria] + H2O [mitochondria] + NAD+ [mitochondria]
   Genes: ALDH1B1

419. (No4)
   1.1574e-06 prot_P49189 [extracellular] + pmet_HMR_1133 [mitochondria] → 20-oxo-LTB4 [mitochondria] + H2O [mitochondria] + NAD+ [mitochondria]
   Genes: ALDH9A1

420. (No5)
   1.1574e-06 prot_P49419 [extracellular] + pmet_HMR_1133 [mitochondria] → 20-oxo-LTB4 [mitochondria] + H2O [mitochondria] + NAD+ [mitochondria]
   Genes: ALDH7A1

421. (arm)
   20-COOH-LTB4 + ATP + CoA → pmet_HMR_1249  (mitochondria)
   Genes: ACSL4 or ACSBG1 or ACSL3 or ACSBG2 or SLC27A2 or ACSL1 or ACSL6 or ACSL5 or MEIKIN

422. (No1)
   0.0095785 prot_O60488 [extracellular] + pmet_HMR_1249 [mitochondria] → 20-CoA-20-oxo-LTB4 [mitochondria] + AMP [mitochondria] + PPi [mitochondria]
   Genes: ACSL4

423. (arm)
   20-CoA-20-oxo-LTB4 + O2 → pmet_HMR_1253  (mitochondria)
   Genes: ACOX3 or ACOX1

424. (No1)
   12.8601 prot_O15254 [extracellular] + pmet_HMR_1253 [mitochondria] → (18E)-20-oxo-20-CoA-LTB4 [mitochondria] + H2O2 [mitochondria]
   Genes: ACOX3

425. (No1)
   (18E)-20-oxo-20-CoA-LTB4 [mitochondria] + H2O [mitochondria] + 4.9017e-08 prot_P30084 [extracellular] + 4.9017e-08 prot_P40939 [extracellular] + 4.9017e-08 prot_Q08426 [extracellular] → 20-CoA-20-oxo-18r-hydroxy-LTB4 [mitochondria]
   Genes: HADHA and EHHADH and ECHS1

426. (No1)
   20-CoA-20-oxo-18r-hydroxy-LTB4 [mitochondria] + NAD+ [mitochondria] + 1.5288e-07 prot_P40939 [extracellular] + 1.5288e-07 prot_Q16836 [extracellular] + 1.5288e-07 prot_Q99714 [extracellular] → 18,20-dioxo-20-CoA-LTB4 [mitochondria] + H+ [mitochondria] + NADH [mitochondria]
   Genes: HSD17B10 and HADHA and HADH

427. (No1)
   18,20-dioxo-20-CoA-LTB4 [mitochondria] + CoA [mitochondria] + 1.8769e-05 prot_P40939 [extracellular] + 1.8769e-05 prot_P42765 [extracellular] + 1.8769e-05 prot_P55084 [extracellular] → 18-CoA-18-oxo-dinor-LTB4 [mitochondria] + acetyl-CoA [mitochondria]
   Genes: HADHA and HADHB and ACAA2

428. (arm)
   18-CoA-18-oxo-dinor-LTB4 + H2O → pmet_HMR_1261  (mitochondria)
   Genes: ACOT7 or ACOT2 or BAAT or ACOT4 or ACOT1 or ACOT6 or ENSG00000276559

429. (No1)
   8.4175e-07 prot_O00154 [extracellular] + pmet_HMR_1261 [mitochondria] → CoA [mitochondria] + H+ [mitochondria] + omega-carboxy-trinor-LTB4 [mitochondria]
   Genes: ACOT7

430. (No2)
   8.4175e-07 prot_P49753 [extracellular] + pmet_HMR_1261 [mitochondria] → CoA [mitochondria] + H+ [mitochondria] + omega-carboxy-trinor-LTB4 [mitochondria]
   Genes: ACOT2

431. (No3)
   8.4175e-07 prot_Q14032 [extracellular] + pmet_HMR_1261 [mitochondria] → CoA [mitochondria] + H+ [mitochondria] + omega-carboxy-trinor-LTB4 [mitochondria]
   Genes: BAAT

432. (No4)
   8.4175e-07 prot_Q8N9L9 [extracellular] + pmet_HMR_1261 [mitochondria] → CoA [mitochondria] + H+ [mitochondria] + omega-carboxy-trinor-LTB4 [mitochondria]
   Genes: ACOT4

433. (No5)
   8.4175e-07 prot_Q86TX2 [extracellular] + pmet_HMR_1261 [mitochondria] → CoA [mitochondria] + H+ [mitochondria] + omega-carboxy-trinor-LTB4 [mitochondria]
   Genes: ACOT1

434. (No6)
   1.5964e-07 prot_Q3I5F7 [extracellular] + pmet_HMR_1261 [mitochondria] → CoA [mitochondria] + H+ [mitochondria] + omega-carboxy-trinor-LTB4 [mitochondria]
   Genes: ACOT6

435. (No2)
   12.8601 prot_Q15067 [extracellular] + pmet_HMR_1253 [mitochondria] → (18E)-20-oxo-20-CoA-LTB4 [mitochondria] + H2O2 [mitochondria]
   Genes: ACOX1

436. (reversible) (arm)
   20-CoA-20-oxo-LTB4 + AMP + PPi → pmet_HMR_1249_REV  (mitochondria)
   Genes: ACSL4 or ACSBG1 or ACSL3 or ACSBG2 or SLC27A2 or ACSL1 or ACSL6 or ACSL5 or MEIKIN

437. (reversible) (No1)
   0.00023148 prot_O60488 [extracellular] + pmet_HMR_1249_REV [mitochondria] → 20-COOH-LTB4 [mitochondria] + ATP [mitochondria] + CoA [mitochondria]
   Genes: ACSL4

438. (reversible) (No2)
   0.00023148 prot_Q96GR2 [extracellular] + pmet_HMR_1249_REV [mitochondria] → 20-COOH-LTB4 [mitochondria] + ATP [mitochondria] + CoA [mitochondria]
   Genes: ACSBG1

439. (reversible) (No3)
   0.00023148 prot_O95573 [extracellular] + pmet_HMR_1249_REV [mitochondria] → 20-COOH-LTB4 [mitochondria] + ATP [mitochondria] + CoA [mitochondria]
   Genes: ACSL3

440. (reversible) (No4)
   0.00023148 prot_Q5FVE4 [extracellular] + pmet_HMR_1249_REV [mitochondria] → 20-COOH-LTB4 [mitochondria] + ATP [mitochondria] + CoA [mitochondria]
   Genes: ACSBG2

441. (reversible) (No5)
   0.00023148 prot_O14975 [extracellular] + pmet_HMR_1249_REV [mitochondria] → 20-COOH-LTB4 [mitochondria] + ATP [mitochondria] + CoA [mitochondria]
   Genes: SLC27A2

442. (reversible) (No6)
   0.00023148 prot_P33121 [extracellular] + pmet_HMR_1249_REV [mitochondria] → 20-COOH-LTB4 [mitochondria] + ATP [mitochondria] + CoA [mitochondria]
   Genes: ACSL1

443. (reversible) (No7)
   0.00023148 prot_Q9UKU0 [extracellular] + pmet_HMR_1249_REV [mitochondria] → 20-COOH-LTB4 [mitochondria] + ATP [mitochondria] + CoA [mitochondria]
   Genes: ACSL6

444. (reversible) (No8)
   0.00023148 prot_Q9ULC5 [extracellular] + pmet_HMR_1249_REV [mitochondria] → 20-COOH-LTB4 [mitochondria] + ATP [mitochondria] + CoA [mitochondria]
   Genes: ACSL5

445. (reversible) (No9)
   0.00023148 prot_A0A087WXM9 [extracellular] + pmet_HMR_1249_REV [mitochondria] → 20-COOH-LTB4 [mitochondria] + ATP [mitochondria] + CoA [mitochondria]
   Genes: MEIKIN

446. (No2)
   0.0095785 prot_Q96GR2 [extracellular] + pmet_HMR_1249 [mitochondria] → 20-CoA-20-oxo-LTB4 [mitochondria] + AMP [mitochondria] + PPi [mitochondria]
   Genes: ACSBG1

447. (No3)
   0.0095785 prot_O95573 [extracellular] + pmet_HMR_1249 [mitochondria] → 20-CoA-20-oxo-LTB4 [mitochondria] + AMP [mitochondria] + PPi [mitochondria]
   Genes: ACSL3

448. (No4)
   0.0095785 prot_Q5FVE4 [extracellular] + pmet_HMR_1249 [mitochondria] → 20-CoA-20-oxo-LTB4 [mitochondria] + AMP [mitochondria] + PPi [mitochondria]
   Genes: ACSBG2

449. (No5)
   0.0095785 prot_O14975 [extracellular] + pmet_HMR_1249 [mitochondria] → 20-CoA-20-oxo-LTB4 [mitochondria] + AMP [mitochondria] + PPi [mitochondria]
   Genes: SLC27A2

450. (No6)
   0.0095785 prot_P33121 [extracellular] + pmet_HMR_1249 [mitochondria] → 20-CoA-20-oxo-LTB4 [mitochondria] + AMP [mitochondria] + PPi [mitochondria]
   Genes: ACSL1

451. (No7)
   0.0095785 prot_Q9UKU0 [extracellular] + pmet_HMR_1249 [mitochondria] → 20-CoA-20-oxo-LTB4 [mitochondria] + AMP [mitochondria] + PPi [mitochondria]
   Genes: ACSL6

452. (No8)
   0.0095785 prot_Q9ULC5 [extracellular] + pmet_HMR_1249 [mitochondria] → 20-CoA-20-oxo-LTB4 [mitochondria] + AMP [mitochondria] + PPi [mitochondria]
   Genes: ACSL5

453. (No9)
   0.0095785 prot_A0A087WXM9 [extracellular] + pmet_HMR_1249 [mitochondria] → 20-CoA-20-oxo-LTB4 [mitochondria] + AMP [mitochondria] + PPi [mitochondria]
   Genes: MEIKIN

454. (reversible) (No2)
   7.9365e-05 prot_P05091 [extracellular] + pmet_HMR_1133_REV [mitochondria] → 20-COOH-LTB4 [mitochondria] + 2 H+ [mitochondria] + NADH [mitochondria]
   Genes: ALDH2

455. (reversible) (No3)
   7.9365e-05 prot_P30837 [extracellular] + pmet_HMR_1133_REV [mitochondria] → 20-COOH-LTB4 [mitochondria] + 2 H+ [mitochondria] + NADH [mitochondria]
   Genes: ALDH1B1

456. (reversible) (No4)
   7.9365e-05 prot_P49189 [extracellular] + pmet_HMR_1133_REV [mitochondria] → 20-COOH-LTB4 [mitochondria] + 2 H+ [mitochondria] + NADH [mitochondria]
   Genes: ALDH9A1

457. (reversible) (No5)
   7.9365e-05 prot_P49419 [extracellular] + pmet_HMR_1133_REV [mitochondria] → 20-COOH-LTB4 [mitochondria] + 2 H+ [mitochondria] + NADH [mitochondria]
   Genes: ALDH7A1

458. (No2)
   0.00038742 prot_P28332 [extracellular] + pmet_HMR_1130 [mitochondria] → 20-oxo-LTB4 [mitochondria] + H+ [mitochondria] + NADH [mitochondria]
   Genes: ADH6

459. (No3)
   0.00038742 prot_P07327 [extracellular] + pmet_HMR_1130 [mitochondria] → 20-oxo-LTB4 [mitochondria] + H+ [mitochondria] + NADH [mitochondria]
   Genes: ADH1A

460. (No4)
   0.00038742 prot_P40394 [extracellular] + pmet_HMR_1130 [mitochondria] → 20-oxo-LTB4 [mitochondria] + H+ [mitochondria] + NADH [mitochondria]
   Genes: ADH7

461. (No5)
   0.00038742 prot_P00325 [extracellular] + pmet_HMR_1130 [mitochondria] → 20-oxo-LTB4 [mitochondria] + H+ [mitochondria] + NADH [mitochondria]
   Genes: ADH1B

462. (No6)
   1.5288e-07 prot_P11766 [extracellular] + pmet_HMR_1130 [mitochondria] → 20-oxo-LTB4 [mitochondria] + H+ [mitochondria] + NADH [mitochondria]
   Genes: ADH5

463. (No7)
   0.00038742 prot_P08319 [extracellular] + pmet_HMR_1130 [mitochondria] → 20-oxo-LTB4 [mitochondria] + H+ [mitochondria] + NADH [mitochondria]
   Genes: ADH4

464. (No8)
   0.00038742 prot_P00326 [extracellular] + pmet_HMR_1130 [mitochondria] → 20-oxo-LTB4 [mitochondria] + H+ [mitochondria] + NADH [mitochondria]
   Genes: ADH1C

465. (No2)
   0.00010808 prot_Q6NT55 [extracellular] + pmet_HMR_1127 [mitochondria] → 20-OH-LTB4 [mitochondria] + H2O [mitochondria] + NADP+ [mitochondria]
   Genes: CYP4F22

466. (No3)
   0.0006065 prot_P78329 [extracellular] + pmet_HMR_1127 [mitochondria] → 20-OH-LTB4 [mitochondria] + H2O [mitochondria] + NADP+ [mitochondria]
   Genes: CYP4F2

467. (No4)
   2.1786e-05 prot_P98187 [extracellular] + pmet_HMR_1127 [mitochondria] → 20-OH-LTB4 [mitochondria] + H2O [mitochondria] + NADP+ [mitochondria]
   Genes: CYP4F8

468. (No5)
   9.1075e-06 prot_Q08477 [extracellular] + pmet_HMR_1127 [mitochondria] → 20-OH-LTB4 [mitochondria] + H2O [mitochondria] + NADP+ [mitochondria]
   Genes: CYP4F3

469. (arm)
   H+ + leukotriene B4 + NADPH + O2 → pmet_HMR_1128  (endoplasmic reticulum)
   Genes: CYP4F11 or CYP4F22 or CYP4F2 or CYP4F8 or CYP4F3

470. (No1)
   0.0006065 prot_Q9HBI6 [extracellular] + pmet_HMR_1128 [endoplasmic reticulum] → 20-OH-LTB4 [endoplasmic reticulum] + H2O [endoplasmic reticulum] + NADP+ [endoplasmic reticulum]
   Genes: CYP4F11

471. (arm)
   20-OH-LTB4 + NAD+ → pmet_HMR_1131  (endoplasmic reticulum)
   Genes: ADHFE1 or ADH6 or ADH1A or ADH7 or ADH1B or ADH5 or ADH4 or ADH1C

472. (No1)
   0.0064977 prot_Q8IWW8 [extracellular] + pmet_HMR_1131 [endoplasmic reticulum] → 20-oxo-LTB4 [endoplasmic reticulum] + H+ [endoplasmic reticulum] + NADH [endoplasmic reticulum]
   Genes: ADHFE1

473. (reversible)
   20-oxo-LTB4 + H2O → 20-dihydroxy-LTB4  (endoplasmic reticulum)

474. HMR_1136
   20-dihydroxy-LTB4 → 20-oxo-LTB4 + H2O  (endoplasmic reticulum)

475. (reversible) (arm)
   20-oxo-LTB4 + H+ + NADH → pmet_HMR_1131_REV  (endoplasmic reticulum)
   Genes: ADHFE1 or ADH6 or ADH1A or ADH7 or ADH1B or ADH5 or ADH4 or ADH1C

476. (reversible) (No1)
   0.0064977 prot_Q8IWW8 [extracellular] + pmet_HMR_1131_REV [endoplasmic reticulum] → 20-OH-LTB4 [endoplasmic reticulum] + NAD+ [endoplasmic reticulum]
   Genes: ADHFE1

477. (arm)
   20-OH-LTB4 + H+ + NADPH + O2 → pmet_HMR_1138  (endoplasmic reticulum)
   Genes: CYP4F11 or CYP4F22 or CYP4F2 or CYP4F8 or CYP4F3

478. (No1)
   0.0006065 prot_Q9HBI6 [extracellular] + pmet_HMR_1138 [endoplasmic reticulum] → 20-dihydroxy-LTB4 [endoplasmic reticulum] + H2O [endoplasmic reticulum] + NADP+ [endoplasmic reticulum]
   Genes: CYP4F11

479. (arm)
   20-dihydroxy-LTB4 + H+ + NADPH + O2 → pmet_HMR_1140  (endoplasmic reticulum)
   Genes: CYP4F11 or CYP4F22 or CYP4F2 or CYP4F8 or CYP4F3

480. (No1)
   0.0006065 prot_Q9HBI6 [extracellular] + pmet_HMR_1140 [endoplasmic reticulum] → 20-trihydroxy-LTB4 [endoplasmic reticulum] + H2O [endoplasmic reticulum] + NADP+ [endoplasmic reticulum]
   Genes: CYP4F11

481. (reversible)
   20-trihydroxy-LTB4 → 20-COOH-LTB4 + H+ + H2O  (endoplasmic reticulum)

482. HMR_1142
   20-COOH-LTB4 + H+ + H2O → 20-trihydroxy-LTB4  (endoplasmic reticulum)

483. (arm)
   20-COOH-LTB4 + 2 H+ + NADH → pmet_HMR_1134  (endoplasmic reticulum)
   Genes: ALDH3A2 or ALDH2 or ALDH1B1 or ALDH9A1 or ALDH7A1

484. (No1)
   1.1574e-06 prot_P51648 [extracellular] + pmet_HMR_1134 [endoplasmic reticulum] → 20-oxo-LTB4 [endoplasmic reticulum] + H2O [endoplasmic reticulum] + NAD+ [endoplasmic reticulum]
   Genes: ALDH3A2

485. (reversible) (arm)
   20-oxo-LTB4 + H2O + NAD+ → pmet_HMR_1134_REV  (endoplasmic reticulum)
   Genes: ALDH3A2 or ALDH2 or ALDH1B1 or ALDH9A1 or ALDH7A1

486. (reversible) (No1)
   7.9365e-05 prot_P51648 [extracellular] + pmet_HMR_1134_REV [endoplasmic reticulum] → 20-COOH-LTB4 [endoplasmic reticulum] + 2 H+ [endoplasmic reticulum] + NADH [endoplasmic reticulum]
   Genes: ALDH3A2

487. (arm)
   20-COOH-LTB4 + ATP + CoA → pmet_HMR_1250  (endoplasmic reticulum)
   Genes: ACSL4 or ACSBG1 or ACSL3 or ACSBG2 or SLC27A2 or ACSL1 or ACSL6 or ACSL5 or MEIKIN

488. (No1)
   0.0095785 prot_O60488 [extracellular] + pmet_HMR_1250 [endoplasmic reticulum] → 20-CoA-20-oxo-LTB4 [endoplasmic reticulum] + AMP [endoplasmic reticulum] + PPi [endoplasmic reticulum]
   Genes: ACSL4

489. (reversible) (arm)
   20-CoA-20-oxo-LTB4 + AMP + PPi → pmet_HMR_1250_REV  (endoplasmic reticulum)
   Genes: ACSL4 or ACSBG1 or ACSL3 or ACSBG2 or SLC27A2 or ACSL1 or ACSL6 or ACSL5 or MEIKIN

490. (reversible) (No1)
   0.00023148 prot_O60488 [extracellular] + pmet_HMR_1250_REV [endoplasmic reticulum] → 20-COOH-LTB4 [endoplasmic reticulum] + ATP [endoplasmic reticulum] + CoA [endoplasmic reticulum]
   Genes: ACSL4

491. (reversible) (No2)
   0.00023148 prot_Q96GR2 [extracellular] + pmet_HMR_1250_REV [endoplasmic reticulum] → 20-COOH-LTB4 [endoplasmic reticulum] + ATP [endoplasmic reticulum] + CoA [endoplasmic reticulum]
   Genes: ACSBG1

492. (reversible) (No3)
   0.00023148 prot_O95573 [extracellular] + pmet_HMR_1250_REV [endoplasmic reticulum] → 20-COOH-LTB4 [endoplasmic reticulum] + ATP [endoplasmic reticulum] + CoA [endoplasmic reticulum]
   Genes: ACSL3

493. (reversible) (No4)
   0.00023148 prot_Q5FVE4 [extracellular] + pmet_HMR_1250_REV [endoplasmic reticulum] → 20-COOH-LTB4 [endoplasmic reticulum] + ATP [endoplasmic reticulum] + CoA [endoplasmic reticulum]
   Genes: ACSBG2

494. (reversible) (No5)
   0.00023148 prot_O14975 [extracellular] + pmet_HMR_1250_REV [endoplasmic reticulum] → 20-COOH-LTB4 [endoplasmic reticulum] + ATP [endoplasmic reticulum] + CoA [endoplasmic reticulum]
   Genes: SLC27A2

495. (reversible) (No6)
   0.00023148 prot_P33121 [extracellular] + pmet_HMR_1250_REV [endoplasmic reticulum] → 20-COOH-LTB4 [endoplasmic reticulum] + ATP [endoplasmic reticulum] + CoA [endoplasmic reticulum]
   Genes: ACSL1

496. (reversible) (No7)
   0.00023148 prot_Q9UKU0 [extracellular] + pmet_HMR_1250_REV [endoplasmic reticulum] → 20-COOH-LTB4 [endoplasmic reticulum] + ATP [endoplasmic reticulum] + CoA [endoplasmic reticulum]
   Genes: ACSL6

497. (reversible) (No8)
   0.00023148 prot_Q9ULC5 [extracellular] + pmet_HMR_1250_REV [endoplasmic reticulum] → 20-COOH-LTB4 [endoplasmic reticulum] + ATP [endoplasmic reticulum] + CoA [endoplasmic reticulum]
   Genes: ACSL5

498. (reversible) (No9)
   0.00023148 prot_A0A087WXM9 [extracellular] + pmet_HMR_1250_REV [endoplasmic reticulum] → 20-COOH-LTB4 [endoplasmic reticulum] + ATP [endoplasmic reticulum] + CoA [endoplasmic reticulum]
   Genes: MEIKIN

499. (No2)
   0.0095785 prot_Q96GR2 [extracellular] + pmet_HMR_1250 [endoplasmic reticulum] → 20-CoA-20-oxo-LTB4 [endoplasmic reticulum] + AMP [endoplasmic reticulum] + PPi [endoplasmic reticulum]
   Genes: ACSBG1

500. (No3)
   0.0095785 prot_O95573 [extracellular] + pmet_HMR_1250 [endoplasmic reticulum] → 20-CoA-20-oxo-LTB4 [endoplasmic reticulum] + AMP [endoplasmic reticulum] + PPi [endoplasmic reticulum]
   Genes: ACSL3

501. (No4)
   0.0095785 prot_Q5FVE4 [extracellular] + pmet_HMR_1250 [endoplasmic reticulum] → 20-CoA-20-oxo-LTB4 [endoplasmic reticulum] + AMP [endoplasmic reticulum] + PPi [endoplasmic reticulum]
   Genes: ACSBG2

502. (No5)
   0.0095785 prot_O14975 [extracellular] + pmet_HMR_1250 [endoplasmic reticulum] → 20-CoA-20-oxo-LTB4 [endoplasmic reticulum] + AMP [endoplasmic reticulum] + PPi [endoplasmic reticulum]
   Genes: SLC27A2

503. (No6)
   0.0095785 prot_P33121 [extracellular] + pmet_HMR_1250 [endoplasmic reticulum] → 20-CoA-20-oxo-LTB4 [endoplasmic reticulum] + AMP [endoplasmic reticulum] + PPi [endoplasmic reticulum]
   Genes: ACSL1

504. (No7)
   0.0095785 prot_Q9UKU0 [extracellular] + pmet_HMR_1250 [endoplasmic reticulum] → 20-CoA-20-oxo-LTB4 [endoplasmic reticulum] + AMP [endoplasmic reticulum] + PPi [endoplasmic reticulum]
   Genes: ACSL6

505. (No8)
   0.0095785 prot_Q9ULC5 [extracellular] + pmet_HMR_1250 [endoplasmic reticulum] → 20-CoA-20-oxo-LTB4 [endoplasmic reticulum] + AMP [endoplasmic reticulum] + PPi [endoplasmic reticulum]
   Genes: ACSL5

506. (No9)
   0.0095785 prot_A0A087WXM9 [extracellular] + pmet_HMR_1250 [endoplasmic reticulum] → 20-CoA-20-oxo-LTB4 [endoplasmic reticulum] + AMP [endoplasmic reticulum] + PPi [endoplasmic reticulum]
   Genes: MEIKIN

507. (reversible) (No2)
   7.9365e-05 prot_P05091 [extracellular] + pmet_HMR_1134_REV [endoplasmic reticulum] → 20-COOH-LTB4 [endoplasmic reticulum] + 2 H+ [endoplasmic reticulum] + NADH [endoplasmic reticulum]
   Genes: ALDH2

508. (reversible) (No3)
   7.9365e-05 prot_P30837 [extracellular] + pmet_HMR_1134_REV [endoplasmic reticulum] → 20-COOH-LTB4 [endoplasmic reticulum] + 2 H+ [endoplasmic reticulum] + NADH [endoplasmic reticulum]
   Genes: ALDH1B1

509. (reversible) (No4)
   7.9365e-05 prot_P49189 [extracellular] + pmet_HMR_1134_REV [endoplasmic reticulum] → 20-COOH-LTB4 [endoplasmic reticulum] + 2 H+ [endoplasmic reticulum] + NADH [endoplasmic reticulum]
   Genes: ALDH9A1

510. (reversible) (No5)
   7.9365e-05 prot_P49419 [extracellular] + pmet_HMR_1134_REV [endoplasmic reticulum] → 20-COOH-LTB4 [endoplasmic reticulum] + 2 H+ [endoplasmic reticulum] + NADH [endoplasmic reticulum]
   Genes: ALDH7A1

511. (No2)
   1.1574e-06 prot_P05091 [extracellular] + pmet_HMR_1134 [endoplasmic reticulum] → 20-oxo-LTB4 [endoplasmic reticulum] + H2O [endoplasmic reticulum] + NAD+ [endoplasmic reticulum]
   Genes: ALDH2

512. (No3)
   1.1574e-06 prot_P30837 [extracellular] + pmet_HMR_1134 [endoplasmic reticulum] → 20-oxo-LTB4 [endoplasmic reticulum] + H2O [endoplasmic reticulum] + NAD+ [endoplasmic reticulum]
   Genes: ALDH1B1

513. (No4)
   1.1574e-06 prot_P49189 [extracellular] + pmet_HMR_1134 [endoplasmic reticulum] → 20-oxo-LTB4 [endoplasmic reticulum] + H2O [endoplasmic reticulum] + NAD+ [endoplasmic reticulum]
   Genes: ALDH9A1

514. (No5)
   1.1574e-06 prot_P49419 [extracellular] + pmet_HMR_1134 [endoplasmic reticulum] → 20-oxo-LTB4 [endoplasmic reticulum] + H2O [endoplasmic reticulum] + NAD+ [endoplasmic reticulum]
   Genes: ALDH7A1

515. (No2)
   0.00010808 prot_Q6NT55 [extracellular] + pmet_HMR_1140 [endoplasmic reticulum] → 20-trihydroxy-LTB4 [endoplasmic reticulum] + H2O [endoplasmic reticulum] + NADP+ [endoplasmic reticulum]
   Genes: CYP4F22

516. (No3)
   0.0006065 prot_P78329 [extracellular] + pmet_HMR_1140 [endoplasmic reticulum] → 20-trihydroxy-LTB4 [endoplasmic reticulum] + H2O [endoplasmic reticulum] + NADP+ [endoplasmic reticulum]
   Genes: CYP4F2

517. (No4)
   2.1786e-05 prot_P98187 [extracellular] + pmet_HMR_1140 [endoplasmic reticulum] → 20-trihydroxy-LTB4 [endoplasmic reticulum] + H2O [endoplasmic reticulum] + NADP+ [endoplasmic reticulum]
   Genes: CYP4F8

518. (No5)
   9.1075e-06 prot_Q08477 [extracellular] + pmet_HMR_1140 [endoplasmic reticulum] → 20-trihydroxy-LTB4 [endoplasmic reticulum] + H2O [endoplasmic reticulum] + NADP+ [endoplasmic reticulum]
   Genes: CYP4F3

519. (No2)
   0.00010808 prot_Q6NT55 [extracellular] + pmet_HMR_1138 [endoplasmic reticulum] → 20-dihydroxy-LTB4 [endoplasmic reticulum] + H2O [endoplasmic reticulum] + NADP+ [endoplasmic reticulum]
   Genes: CYP4F22

520. (No3)
   0.0006065 prot_P78329 [extracellular] + pmet_HMR_1138 [endoplasmic reticulum] → 20-dihydroxy-LTB4 [endoplasmic reticulum] + H2O [endoplasmic reticulum] + NADP+ [endoplasmic reticulum]
   Genes: CYP4F2

521. (No4)
   2.1786e-05 prot_P98187 [extracellular] + pmet_HMR_1138 [endoplasmic reticulum] → 20-dihydroxy-LTB4 [endoplasmic reticulum] + H2O [endoplasmic reticulum] + NADP+ [endoplasmic reticulum]
   Genes: CYP4F8

522. (No5)
   9.1075e-06 prot_Q08477 [extracellular] + pmet_HMR_1138 [endoplasmic reticulum] → 20-dihydroxy-LTB4 [endoplasmic reticulum] + H2O [endoplasmic reticulum] + NADP+ [endoplasmic reticulum]
   Genes: CYP4F3

523. (reversible) (No2)
   3.1281e-05 prot_P28332 [extracellular] + pmet_HMR_1131_REV [endoplasmic reticulum] → 20-OH-LTB4 [endoplasmic reticulum] + NAD+ [endoplasmic reticulum]
   Genes: ADH6

524. (reversible) (No3)
   3.1281e-05 prot_P07327 [extracellular] + pmet_HMR_1131_REV [endoplasmic reticulum] → 20-OH-LTB4 [endoplasmic reticulum] + NAD+ [endoplasmic reticulum]
   Genes: ADH1A

525. (reversible) (No4)
   3.1281e-05 prot_P40394 [extracellular] + pmet_HMR_1131_REV [endoplasmic reticulum] → 20-OH-LTB4 [endoplasmic reticulum] + NAD+ [endoplasmic reticulum]
   Genes: ADH7

526. (reversible) (No5)
   3.1281e-05 prot_P00325 [extracellular] + pmet_HMR_1131_REV [endoplasmic reticulum] → 20-OH-LTB4 [endoplasmic reticulum] + NAD+ [endoplasmic reticulum]
   Genes: ADH1B

527. (reversible) (No6)
   5.4466e-07 prot_P11766 [extracellular] + pmet_HMR_1131_REV [endoplasmic reticulum] → 20-OH-LTB4 [endoplasmic reticulum] + NAD+ [endoplasmic reticulum]
   Genes: ADH5

528. (reversible) (No7)
   3.1281e-05 prot_P08319 [extracellular] + pmet_HMR_1131_REV [endoplasmic reticulum] → 20-OH-LTB4 [endoplasmic reticulum] + NAD+ [endoplasmic reticulum]
   Genes: ADH4

529. (reversible) (No8)
   3.1281e-05 prot_P00326 [extracellular] + pmet_HMR_1131_REV [endoplasmic reticulum] → 20-OH-LTB4 [endoplasmic reticulum] + NAD+ [endoplasmic reticulum]
   Genes: ADH1C

530. (No2)
   0.00038742 prot_P28332 [extracellular] + pmet_HMR_1131 [endoplasmic reticulum] → 20-oxo-LTB4 [endoplasmic reticulum] + H+ [endoplasmic reticulum] + NADH [endoplasmic reticulum]
   Genes: ADH6

531. (No3)
   0.00038742 prot_P07327 [extracellular] + pmet_HMR_1131 [endoplasmic reticulum] → 20-oxo-LTB4 [endoplasmic reticulum] + H+ [endoplasmic reticulum] + NADH [endoplasmic reticulum]
   Genes: ADH1A

532. (No4)
   0.00038742 prot_P40394 [extracellular] + pmet_HMR_1131 [endoplasmic reticulum] → 20-oxo-LTB4 [endoplasmic reticulum] + H+ [endoplasmic reticulum] + NADH [endoplasmic reticulum]
   Genes: ADH7

533. (No5)
   0.00038742 prot_P00325 [extracellular] + pmet_HMR_1131 [endoplasmic reticulum] → 20-oxo-LTB4 [endoplasmic reticulum] + H+ [endoplasmic reticulum] + NADH [endoplasmic reticulum]
   Genes: ADH1B

534. (No6)
   1.5288e-07 prot_P11766 [extracellular] + pmet_HMR_1131 [endoplasmic reticulum] → 20-oxo-LTB4 [endoplasmic reticulum] + H+ [endoplasmic reticulum] + NADH [endoplasmic reticulum]
   Genes: ADH5

535. (No7)
   0.00038742 prot_P08319 [extracellular] + pmet_HMR_1131 [endoplasmic reticulum] → 20-oxo-LTB4 [endoplasmic reticulum] + H+ [endoplasmic reticulum] + NADH [endoplasmic reticulum]
   Genes: ADH4

536. (No8)
   0.00038742 prot_P00326 [extracellular] + pmet_HMR_1131 [endoplasmic reticulum] → 20-oxo-LTB4 [endoplasmic reticulum] + H+ [endoplasmic reticulum] + NADH [endoplasmic reticulum]
   Genes: ADH1C

537. (No2)
   0.00010808 prot_Q6NT55 [extracellular] + pmet_HMR_1128 [endoplasmic reticulum] → 20-OH-LTB4 [endoplasmic reticulum] + H2O [endoplasmic reticulum] + NADP+ [endoplasmic reticulum]
   Genes: CYP4F22

538. (No3)
   0.0006065 prot_P78329 [extracellular] + pmet_HMR_1128 [endoplasmic reticulum] → 20-OH-LTB4 [endoplasmic reticulum] + H2O [endoplasmic reticulum] + NADP+ [endoplasmic reticulum]
   Genes: CYP4F2

539. (No4)
   2.1786e-05 prot_P98187 [extracellular] + pmet_HMR_1128 [endoplasmic reticulum] → 20-OH-LTB4 [endoplasmic reticulum] + H2O [endoplasmic reticulum] + NADP+ [endoplasmic reticulum]
   Genes: CYP4F8

540. (No5)
   9.1075e-06 prot_Q08477 [extracellular] + pmet_HMR_1128 [endoplasmic reticulum] → 20-OH-LTB4 [endoplasmic reticulum] + H2O [endoplasmic reticulum] + NADP+ [endoplasmic reticulum]
   Genes: CYP4F3

541. (arm)
   20-COOH-10,11-dihydro-LTB4 + NADP+ → pmet_HMR_1245  (mitochondria)
   Genes: DHRS4 or CBR1 or CBR3 or ENSG00000284807

542. (No1)
   1.1431e-06 prot_Q9BTZ2 [extracellular] + pmet_HMR_1245 [mitochondria] → 20-COOH-LTB4 [mitochondria] + H+ [mitochondria] + NADPH [mitochondria]
   Genes: DHRS4

543. (No2)
   1.1431e-06 prot_P16152 [extracellular] + pmet_HMR_1245 [mitochondria] → 20-COOH-LTB4 [mitochondria] + H+ [mitochondria] + NADPH [mitochondria]
   Genes: CBR1

544. (No3)
   1.1431e-06 prot_O75828 [extracellular] + pmet_HMR_1245 [mitochondria] → 20-COOH-LTB4 [mitochondria] + H+ [mitochondria] + NADPH [mitochondria]
   Genes: CBR3

545. (arm)
   20-COOH-10,11-dihydro-LTB4 + NADP+ → pmet_HMR_1246  (peroxisome)
   Genes: DHRS4 or CBR1 or CBR3 or ENSG00000284807

546. (No1)
   1.1431e-06 prot_Q9BTZ2 [extracellular] + pmet_HMR_1246 [peroxisome] → 20-COOH-LTB4 [peroxisome] + H+ [peroxisome] + NADPH [peroxisome]
   Genes: DHRS4

547. (arm)
   20-COOH-LTB4 + ATP + CoA → pmet_HMR_1251  (peroxisome)
   Genes: ACSL4 or ACSBG1 or ACSL3 or ACSBG2 or SLC27A2 or ACSL1 or ACSL6 or ACSL5 or MEIKIN

548. (No1)
   0.0095785 prot_O60488 [extracellular] + pmet_HMR_1251 [peroxisome] → 20-CoA-20-oxo-LTB4 [peroxisome] + AMP [peroxisome] + PPi [peroxisome]
   Genes: ACSL4

549. (arm)
   20-CoA-20-oxo-LTB4 + O2 → pmet_HMR_1254  (peroxisome)
   Genes: ACOX3 or ACOX1

550. (No1)
   12.8601 prot_O15254 [extracellular] + pmet_HMR_1254 [peroxisome] → (18E)-20-oxo-20-CoA-LTB4 [peroxisome] + H2O2 [peroxisome]
   Genes: ACOX3

551. (No1)
   (18E)-20-oxo-20-CoA-LTB4 [peroxisome] + H2O [peroxisome] + 1.5288e-07 prot_P40939 [extracellular] + 1.5288e-07 prot_Q08426 [extracellular] + 1.5288e-07 prot_O75521 [extracellular] + 1.5288e-07 prot_P42126 [extracellular] → 20-CoA-20-oxo-18r-hydroxy-LTB4 [peroxisome]
   Genes: HADHA and EHHADH and ECI1 and ECI2

552. (No1)
   20-CoA-20-oxo-18r-hydroxy-LTB4 [peroxisome] + NAD+ [peroxisome] + 1.5288e-07 prot_Q08426 [extracellular] + 1.5288e-07 prot_P09110 [extracellular] + 1.5288e-07 prot_P51659 [extracellular] → 18,20-dioxo-20-CoA-LTB4 [peroxisome] + H+ [peroxisome] + NADH [peroxisome]
   Genes: ACAA1 and EHHADH and HSD17B4

553. (No1)
   18,20-dioxo-20-CoA-LTB4 [peroxisome] + CoA [peroxisome] + 1.8769e-05 prot_P09110 [extracellular] + 1.8769e-05 prot_Q9ULV0 [extracellular] → 18-CoA-18-oxo-dinor-LTB4 [peroxisome] + acetyl-CoA [peroxisome]
   Genes: ACAA1 and MYO5B

554. (arm)
   18-CoA-18-oxo-dinor-LTB4 + H2O → pmet_HMR_1262  (peroxisome)
   Genes: ACOT7 or ACOT2 or BAAT or ACOT4 or ACOT1 or ACOT6 or ENSG00000276559

555. (No1)
   8.4175e-07 prot_O00154 [extracellular] + pmet_HMR_1262 [peroxisome] → CoA [peroxisome] + H+ [peroxisome] + omega-carboxy-trinor-LTB4 [peroxisome]
   Genes: ACOT7

556. (No2)
   8.4175e-07 prot_P49753 [extracellular] + pmet_HMR_1262 [peroxisome] → CoA [peroxisome] + H+ [peroxisome] + omega-carboxy-trinor-LTB4 [peroxisome]
   Genes: ACOT2

557. (No3)
   8.4175e-07 prot_Q14032 [extracellular] + pmet_HMR_1262 [peroxisome] → CoA [peroxisome] + H+ [peroxisome] + omega-carboxy-trinor-LTB4 [peroxisome]
   Genes: BAAT

558. (No4)
   8.4175e-07 prot_Q8N9L9 [extracellular] + pmet_HMR_1262 [peroxisome] → CoA [peroxisome] + H+ [peroxisome] + omega-carboxy-trinor-LTB4 [peroxisome]
   Genes: ACOT4

559. (No5)
   8.4175e-07 prot_Q86TX2 [extracellular] + pmet_HMR_1262 [peroxisome] → CoA [peroxisome] + H+ [peroxisome] + omega-carboxy-trinor-LTB4 [peroxisome]
   Genes: ACOT1

560. (No6)
   1.5964e-07 prot_Q3I5F7 [extracellular] + pmet_HMR_1262 [peroxisome] → CoA [peroxisome] + H+ [peroxisome] + omega-carboxy-trinor-LTB4 [peroxisome]
   Genes: ACOT6

561. (No2)
   12.8601 prot_Q15067 [extracellular] + pmet_HMR_1254 [peroxisome] → (18E)-20-oxo-20-CoA-LTB4 [peroxisome] + H2O2 [peroxisome]
   Genes: ACOX1

562. (reversible) (arm)
   20-CoA-20-oxo-LTB4 + AMP + PPi → pmet_HMR_1251_REV  (peroxisome)
   Genes: ACSL4 or ACSBG1 or ACSL3 or ACSBG2 or SLC27A2 or ACSL1 or ACSL6 or ACSL5 or MEIKIN

563. (reversible) (No1)
   0.00023148 prot_O60488 [extracellular] + pmet_HMR_1251_REV [peroxisome] → 20-COOH-LTB4 [peroxisome] + ATP [peroxisome] + CoA [peroxisome]
   Genes: ACSL4

564. (reversible) (No2)
   0.00023148 prot_Q96GR2 [extracellular] + pmet_HMR_1251_REV [peroxisome] → 20-COOH-LTB4 [peroxisome] + ATP [peroxisome] + CoA [peroxisome]
   Genes: ACSBG1

565. (reversible) (No3)
   0.00023148 prot_O95573 [extracellular] + pmet_HMR_1251_REV [peroxisome] → 20-COOH-LTB4 [peroxisome] + ATP [peroxisome] + CoA [peroxisome]
   Genes: ACSL3

566. (reversible) (No4)
   0.00023148 prot_Q5FVE4 [extracellular] + pmet_HMR_1251_REV [peroxisome] → 20-COOH-LTB4 [peroxisome] + ATP [peroxisome] + CoA [peroxisome]
   Genes: ACSBG2

567. (reversible) (No5)
   0.00023148 prot_O14975 [extracellular] + pmet_HMR_1251_REV [peroxisome] → 20-COOH-LTB4 [peroxisome] + ATP [peroxisome] + CoA [peroxisome]
   Genes: SLC27A2

568. (reversible) (No6)
   0.00023148 prot_P33121 [extracellular] + pmet_HMR_1251_REV [peroxisome] → 20-COOH-LTB4 [peroxisome] + ATP [peroxisome] + CoA [peroxisome]
   Genes: ACSL1

569. (reversible) (No7)
   0.00023148 prot_Q9UKU0 [extracellular] + pmet_HMR_1251_REV [peroxisome] → 20-COOH-LTB4 [peroxisome] + ATP [peroxisome] + CoA [peroxisome]
   Genes: ACSL6

570. (reversible) (No8)
   0.00023148 prot_Q9ULC5 [extracellular] + pmet_HMR_1251_REV [peroxisome] → 20-COOH-LTB4 [peroxisome] + ATP [peroxisome] + CoA [peroxisome]
   Genes: ACSL5

571. (reversible) (No9)
   0.00023148 prot_A0A087WXM9 [extracellular] + pmet_HMR_1251_REV [peroxisome] → 20-COOH-LTB4 [peroxisome] + ATP [peroxisome] + CoA [peroxisome]
   Genes: MEIKIN

572. (No2)
   0.0095785 prot_Q96GR2 [extracellular] + pmet_HMR_1251 [peroxisome] → 20-CoA-20-oxo-LTB4 [peroxisome] + AMP [peroxisome] + PPi [peroxisome]
   Genes: ACSBG1

573. (No3)
   0.0095785 prot_O95573 [extracellular] + pmet_HMR_1251 [peroxisome] → 20-CoA-20-oxo-LTB4 [peroxisome] + AMP [peroxisome] + PPi [peroxisome]
   Genes: ACSL3

574. (No4)
   0.0095785 prot_Q5FVE4 [extracellular] + pmet_HMR_1251 [peroxisome] → 20-CoA-20-oxo-LTB4 [peroxisome] + AMP [peroxisome] + PPi [peroxisome]
   Genes: ACSBG2

575. (No5)
   0.0095785 prot_O14975 [extracellular] + pmet_HMR_1251 [peroxisome] → 20-CoA-20-oxo-LTB4 [peroxisome] + AMP [peroxisome] + PPi [peroxisome]
   Genes: SLC27A2

576. (No6)
   0.0095785 prot_P33121 [extracellular] + pmet_HMR_1251 [peroxisome] → 20-CoA-20-oxo-LTB4 [peroxisome] + AMP [peroxisome] + PPi [peroxisome]
   Genes: ACSL1

577. (No7)
   0.0095785 prot_Q9UKU0 [extracellular] + pmet_HMR_1251 [peroxisome] → 20-CoA-20-oxo-LTB4 [peroxisome] + AMP [peroxisome] + PPi [peroxisome]
   Genes: ACSL6

578. (No8)
   0.0095785 prot_Q9ULC5 [extracellular] + pmet_HMR_1251 [peroxisome] → 20-CoA-20-oxo-LTB4 [peroxisome] + AMP [peroxisome] + PPi [peroxisome]
   Genes: ACSL5

579. (No9)
   0.0095785 prot_A0A087WXM9 [extracellular] + pmet_HMR_1251 [peroxisome] → 20-CoA-20-oxo-LTB4 [peroxisome] + AMP [peroxisome] + PPi [peroxisome]
   Genes: MEIKIN

580. (No2)
   1.1431e-06 prot_P16152 [extracellular] + pmet_HMR_1246 [peroxisome] → 20-COOH-LTB4 [peroxisome] + H+ [peroxisome] + NADPH [peroxisome]
   Genes: CBR1

581. (No3)
   1.1431e-06 prot_O75828 [extracellular] + pmet_HMR_1246 [peroxisome] → 20-COOH-LTB4 [peroxisome] + H+ [peroxisome] + NADPH [peroxisome]
   Genes: CBR3

582. HMR_1087
   H+ + leukotriene E4 → 11-trans-LTE4  (cytosol)

583. HMR_1092
   2 H+ + leukotriene A4 → 12-epi-LTB4  (cytosol)

584. HMR_1113
   12,20-dioxo-LTB4 + H2O → 12-oxo-20-dihydroxy-LTB4  (cytosol)

585. (reversible)
   12-oxo-20-dihydroxy-LTB4 → 12,20-dioxo-LTB4 + H2O  (cytosol)

586. (arm)
   12-oxo-20-dihydroxy-LTB4 + H+ + NADPH + O2 → pmet_HMR_1111  (cytosol)
   Genes: CYP4F11 or CYP4F22 or CYP4F2 or CYP4F8 or CYP4F3

587. (No1)
   0.0006065 prot_Q9HBI6 [extracellular] + pmet_HMR_1111 [cytosol] → 12-oxo-20-trihydroxy-LTB4 [cytosol] + H2O [cytosol] + NADP+ [cytosol]
   Genes: CYP4F11

588. (reversible)
   12-oxo-20-trihydroxy-LTB4 → 12-oxo-20-carboxy-LTB4 + H+ + H2O  (cytosol)

589. HMR_1114
   12-oxo-20-carboxy-LTB4 + H+ + H2O → 12-oxo-20-trihydroxy-LTB4  (cytosol)

590. (reversible) (arm)
   12-oxo-20-carboxy-LTB4 + H+ + NADPH → pmet_HMR_1116_REV  (cytosol)
   Genes: DHRS4 or CBR1 or CBR3 or ENSG00000284807

591. (reversible) (No1)
   1.5518e-06 prot_Q9BTZ2 [extracellular] + pmet_HMR_1116_REV [cytosol] → 12-oxo-10,11-dihydro-20-COOH-LTB4 [cytosol] + NADP+ [cytosol]
   Genes: DHRS4

592. (arm)
   12-oxo-10,11-dihydro-20-COOH-LTB4 + NADP+ → pmet_HMR_1116  (cytosol)
   Genes: DHRS4 or CBR1 or CBR3 or ENSG00000284807

593. (No1)
   1.1431e-06 prot_Q9BTZ2 [extracellular] + pmet_HMR_1116 [cytosol] → 12-oxo-20-carboxy-LTB4 [cytosol] + H+ [cytosol] + NADPH [cytosol]
   Genes: DHRS4

594. (No2)
   1.1431e-06 prot_P16152 [extracellular] + pmet_HMR_1116 [cytosol] → 12-oxo-20-carboxy-LTB4 [cytosol] + H+ [cytosol] + NADPH [cytosol]
   Genes: CBR1

595. (No3)
   1.1431e-06 prot_O75828 [extracellular] + pmet_HMR_1116 [cytosol] → 12-oxo-20-carboxy-LTB4 [cytosol] + H+ [cytosol] + NADPH [cytosol]
   Genes: CBR3

596. (reversible) (No2)
   1.5518e-06 prot_P16152 [extracellular] + pmet_HMR_1116_REV [cytosol] → 12-oxo-10,11-dihydro-20-COOH-LTB4 [cytosol] + NADP+ [cytosol]
   Genes: CBR1

597. (reversible) (No3)
   1.5518e-06 prot_O75828 [extracellular] + pmet_HMR_1116_REV [cytosol] → 12-oxo-10,11-dihydro-20-COOH-LTB4 [cytosol] + NADP+ [cytosol]
   Genes: CBR3

598. (No2)
   0.00010808 prot_Q6NT55 [extracellular] + pmet_HMR_1111 [cytosol] → 12-oxo-20-trihydroxy-LTB4 [cytosol] + H2O [cytosol] + NADP+ [cytosol]
   Genes: CYP4F22

599. (No3)
   0.0006065 prot_P78329 [extracellular] + pmet_HMR_1111 [cytosol] → 12-oxo-20-trihydroxy-LTB4 [cytosol] + H2O [cytosol] + NADP+ [cytosol]
   Genes: CYP4F2

600. (No4)
   2.1786e-05 prot_P98187 [extracellular] + pmet_HMR_1111 [cytosol] → 12-oxo-20-trihydroxy-LTB4 [cytosol] + H2O [cytosol] + NADP+ [cytosol]
   Genes: CYP4F8

601. (No5)
   9.1075e-06 prot_Q08477 [extracellular] + pmet_HMR_1111 [cytosol] → 12-oxo-20-trihydroxy-LTB4 [cytosol] + H2O [cytosol] + NADP+ [cytosol]
   Genes: CYP4F3